Path2Models BMID000000142222: Linoleic acid metabolism
Organism: Solitalea canadensis (strain ATCC 29591 / DSM 3403 / NBRC 15130 / NCIMB 12057 / USAM 9D)
1 reaction and 1 gene.
The model assigns no subsystems; reactions are grouped by the KEGG pathway of their KEGG reaction, so a group may be only a fragment of its pathway. Arrows are two-way because the pipeline did not curate directions.

1. Linoleoyl-CoA,hydrogen-donor:oxygen oxidoreductase, EC 1.14.19.-, 1.14.19.3
   2 H2O + gamma-linolenate + an oxidized electron acceptor ⇌ AH2 + linoleate + dioxygen  (intracellular)
   Genes: Solca_2015